blankName (saracardoso/Metabolic_Models): Drug metabolism (part 3 of 4)
Organism: Homo sapiens
572 reactions and 55 genes.

reaction | equation | compartment | EC | gene rule | PMID
MAR12403: glucuronidation of 4-OH-midazolam in enterocytes | UDP-glucuronate + 4-OH-midazolam => H+ + UDP + 4-OH-midazolam-glucuronide | endoplasmic reticulum | - | UGT2B4 or UGT2B7 or UGT1A4 | 8689807, 3196361, 8185679, 18256203, 17998299 Closed in the default model.
MAR12906: 4HMDGLUCitr | 4-OH-midazolam-glucuronide [endoplasmic reticulum] => 4-OH-midazolam-glucuronide [cytosol] | several | - | - | - Closed in the default model.
MAR12404: oxidation of midazolam to 4-OH-midazolam in hepatocytes | H+ + NADPH + O2 + Midazolam => H2O + NADP+ + 4-OH-midazolam | endoplasmic reticulum | 1.14.13.-, 1.14.14.1 | CYP3A5 or CYP3A4 | 8689807, 3196361, 8185679, 18256203, 17635335 Closed in the default model.
MAR12907: 4OHMDZitr | 4-OH-midazolam [endoplasmic reticulum] => 4-OH-midazolam [cytosol] | several | - | - | - Closed in the default model.
MAR12405: efflux of 4-OH-midazolam into hepatic vein | 4-OH-midazolam [cytosol] => 4-OH-midazolam [extracellular] | several | - | - | 18256203, 7199324 Closed in the default model.
MAR12406: oxidation of triol metabolite to 3-keto-5,6,-dihydroxy-pravastatin in hepatocytes | H+ + NADPH + O2 + triol metabolite of pravastatin => 2 H2O + NADP+ + 3-keto-5,6,-dihydroxy-pravastatin | endoplasmic reticulum | 1.14.13.- | CYP3A4 | 9929499, 1680649, 9804052, 11192474 Closed in the default model.
MAR12908: 56DHPVSitr | 3-keto-5,6,-dihydroxy-pravastatin [endoplasmic reticulum] => 3-keto-5,6,-dihydroxy-pravastatin [cytosol] | several | - | - | - Closed in the default model.
MAR12407: efflux of 3-keto-5,6,-dihydroxy-pravastatin into bile | ATP [cytosol] + H2O [cytosol] + 3-keto-5,6,-dihydroxy-pravastatin [cytosol] => ADP [cytosol] + H+ [cytosol] + Pi [cytosol] + 3-keto-5,6,-dihydroxy-pravastatin [extracellular] | several | - | ABCC2 or ABCB11 or ABCG2 | 16714062, 17177112 Closed in the default model.
MAR12408: exit of 3-keto-5,6,-dihydroxy-pravastatin into hepatic vein | 3-keto-5,6,-dihydroxy-pravastatin [cytosol] => 3-keto-5,6,-dihydroxy-pravastatin [extracellular] | several | - | - | 1680649, 11192473, 9804052, 16714062, 18563955 Closed in the default model.
MAR12412: glucuronidation of 5-hydroxy-fluvastatin | UDP-glucuronate + 5-hydroxy-fluvastatin => H+ + UDP + 5-hydroxy-fluvastatin-glucuronide | endoplasmic reticulum | - | - | 8104114 Closed in the default model.
MAR12414: oxidation of fluvastatin to 5-hydroxy-fluvastatin in hepatocytes | H+ + NADPH + O2 + fluvastatin => H2O + NADP+ + 5-hydroxy-fluvastatin | endoplasmic reticulum | 1.14.13.-, 1.14.14.1 | CYP2D6 or CYP2C9 or CYP2C8 or CYP3A4 | 10064574, 11368292, 8104114, 9804052 Closed in the default model.
MAR12444: glucuronidation of 6-hydroxy-fluvastatin | UDP-glucuronate + 5-hydroxy-fluvastatin => H+ + UDP + 6-hydroxy-fluvastatin-glucuronide | endoplasmic reticulum | - | - | 8104114 Closed in the default model.
MAR12910: 5OHFVSitr | 5-hydroxy-fluvastatin [endoplasmic reticulum] => 5-hydroxy-fluvastatin [cytosol] | several | - | - | - Closed in the default model.
MAR12415: efflux of 5-hydroxy-fluvastatin into bile for excretion into faeces | ATP [cytosol] + H2O [cytosol] + 5-hydroxy-fluvastatin [cytosol] => ADP [cytosol] + H+ [cytosol] + Pi [cytosol] + 5-hydroxy-fluvastatin [extracellular] | several | - | - | - Closed in the default model.
MAR12416: excretion of 6-alpha-OH-gliclazide into bile | ATP [cytosol] + H2O [cytosol] + 6-alpha-OH-gliclazide [cytosol] => ADP [cytosol] + H+ [cytosol] + Pi [cytosol] + 6-alpha-OH-gliclazide [extracellular] | several | - | - | 1794262 Closed in the default model.
MAR12417: oxidation of gliclazide to 6-alpha-OH-gliclazide in hepatocytes | H+ + NADPH + O2 + Gliclazide => H2O + NADP+ + 6-alpha-OH-gliclazide | endoplasmic reticulum | - | - | 18204476, 1794262, 17517049, 8825191, 3984386 Closed in the default model.
MAR12912: 6AHGLZitr | 6-alpha-OH-gliclazide [endoplasmic reticulum] => 6-alpha-OH-gliclazide [cytosol] | several | - | - | - Closed in the default model.
MAR12418: excretion of 6-alpha-OH-gliclazide into hepatic vein | 6-alpha-OH-gliclazide [cytosol] => 6-alpha-OH-gliclazide [extracellular] | several | - | - | 8825191 Closed in the default model.
MAR12419: excretion of 6-beta-OH-gliclazide into bile | ATP [cytosol] + H2O [cytosol] + 6-beta-OH-gliclazide [cytosol] => ADP [cytosol] + H+ [cytosol] + Pi [cytosol] + 6-beta-OH-gliclazide [extracellular] | several | - | - | 1794262 Closed in the default model.
MAR12420: excretion of 6-beta-OH-gliclazide-glucuronide into bile | ATP [cytosol] + H2O [cytosol] + 6-beta-OH-gliclazide-glucuronide [cytosol] => ADP [cytosol] + H+ [cytosol] + Pi [cytosol] + 6-beta-OH-gliclazide-glucuronide [extracellular] | several | - | - | 1794262 Closed in the default model.
MAR12421: glucuronidation of 6-beta-OH-gliclazide-glucuronide in hepatocytes | UDP-glucuronate + 6-beta-OH-gliclazide => H+ + UDP + 6-beta-OH-gliclazide-glucuronide | endoplasmic reticulum | - | - | 3984386 Closed in the default model.
MAR12913: 6BHGLZGLCitr | 6-beta-OH-gliclazide-glucuronide [endoplasmic reticulum] => 6-beta-OH-gliclazide-glucuronide [cytosol] | several | - | - | - Closed in the default model.
MAR12422: excretion of 6-beta-OH-gliclazide-glucuronide into hepatic vein | 6-beta-OH-gliclazide-glucuronide [cytosol] => 6-beta-OH-gliclazide-glucuronide [extracellular] | several | - | - | 8825191 Closed in the default model.
MAR12423: oxidation of gliclazide to 6-beta-OH-gliclazide in hepatocytes | H+ + NADPH + O2 + Gliclazide => H2O + NADP+ + 6-beta-OH-gliclazide | endoplasmic reticulum | 1.14.13.-, 1.14.14.1 | CYP2D6 or CYP2C9 or CYP2C8 or CYP2C19 | 18204476, 1794262, 17517049, 8825191, 3984386 Closed in the default model.
MAR13013: 6BHGLZitr | 6-beta-OH-gliclazide [endoplasmic reticulum] => 6-beta-OH-gliclazide [cytosol] | several | - | - | - Closed in the default model.
MAR12424: excretion of 6-beta-OH-gliclazide into hepatic vein | 6-beta-OH-gliclazide [cytosol] => 6-beta-OH-gliclazide [extracellular] | several | - | - | 8825191 Closed in the default model.
MAR12427: oxidation of 6-exomethylene simvastatin to 6-beta-hydroxy carboxy simvastatin lactone form | NADPH + 2 O2 + 6'-exomethylene-simvastatin-lactone form => H2O2 + NADP+ + 6'-beta-carboxy-simvastatin-lactone form | endoplasmic reticulum | 1.14.13.-, 1.14.14.1 | CYP2D6 or CYP3A5 or CYP2C8 or CYP3A4 | 9321523, 9804052, 1976071, 1971563, 15998357, 9217719, 16388406 Closed in the default model.
MAR12428: efflux of 6-epipravastatin into bile | ATP [cytosol] + H2O [cytosol] + 6-epipravastatin [cytosol] => ADP [cytosol] + H+ [cytosol] + Pi [cytosol] + 6-epipravastatin [extracellular] | several | - | ABCC2 or ABCB11 or ABCG2 | 16714062, 17177112 Closed in the default model.
MAR12431: uptake of 6-epi-pravastatin by hepatocytes | HCO3- [cytosol] + 6-epipravastatin [extracellular] => HCO3- [extracellular] + 6-epipravastatin [cytosol] | several | - | SLCO1B1 or SLCO2B1 | 17177112 Closed in the default model.
MAR12429: 6-epi-pravastatin exit into portal blood | 6-epipravastatin [cytosol] => 6-epipravastatin [extracellular] | several | - | - | 11192473 Closed in the default model.
MAR12430: isomerization of pravastatin to 6-epi-pravastatin in hepatocytes | pravastatin => 6-epipravastatin | cytosol | - | - | 9929499, 1680649, 11192473, 9804052 Closed in the default model.
MAR12436: oxidation of 6-exomethylene simvastatin to 6-beta-hydroxy methyl simvastatin | H+ + H2O + NADPH + O2 + 6'-exomethylene-simvastatin-lactone form => H2O2 + NADP+ + 6'-beta-hydroxy-methyl-simvastatin-lactone form | endoplasmic reticulum | 1.14.13.-, 1.14.14.1 | CYP2D6 or CYP3A5 or CYP2C8 or CYP3A4 | 9321523, 9804052, 1976071, 1971563, 15998357, 9217719, 16388406 Closed in the default model.
MAR12437: conversion of 6-beta-hydroxy simvastatin lactone to acid form | H2O + 6'-beta-hydroxy simvastatin lactone => H+ + 6'-beta-hydroxy simvastatin acid | cytosol | 3.1.1.2 | PON3 | 1976071, 9321523 Closed in the default model.
MAR12438: efflux of 6-beta-hydroxy simvastatin acid into bile | ATP [cytosol] + H2O [cytosol] + 6'-beta-hydroxy simvastatin acid [cytosol] => ADP [cytosol] + H+ [cytosol] + Pi [cytosol] + 6'-beta-hydroxy simvastatin acid [extracellular] | several | - | - | - Closed in the default model.
MAR12439: oxidation of simvastatin to 6-beta-hydroxy simvastatin | H+ + NADPH + O2 + simvastatin lactone form => H2O + NADP+ + 6'-beta-hydroxy simvastatin lactone | endoplasmic reticulum | 1.14.13.-, 1.14.14.1 | CYP2D6 or CYP3A5 or CYP2C8 or CYP3A4 | 9321523, 9804052, 1976071, 1971563, 15998357, 9217719, 16388406 Closed in the default model.
MAR12918: 6HSMVitr | 6'-beta-hydroxy simvastatin lactone [endoplasmic reticulum] => 6'-beta-hydroxy simvastatin lactone [cytosol] | several | - | - | - Closed in the default model.
MAR12443: oxidation of simvastatin to 6-exomethylene lactone form | H+ + NADPH + O2 + simvastatin lactone form => 2 H2O + NADP+ + 6'-exomethylene-simvastatin-lactone form | endoplasmic reticulum | 1.14.13.-, 1.14.14.1 | CYP2D6 or CYP3A5 or CYP2C8 or CYP3A4 | 9321523, 9804052, 1976071, 1971563, 15998357, 9217719, 16388406 Closed in the default model.
MAR12446: oxidation of fluvastatin to 6-hydroxy-fluvastatin in hepatocytes | H+ + NADPH + O2 + fluvastatin => H2O + NADP+ + 6-hydroxy-fluvastatin | endoplasmic reticulum | 1.14.13.- | CYP2C9 | 10064574, 11368292, 8104114, 9804052 Closed in the default model.
MAR12448: excretion of 7-alpha-OH-gliclazide into bile | ATP [cytosol] + H2O [cytosol] + 7-alpha-OH-gliclazide [cytosol] => ADP [cytosol] + H+ [cytosol] + Pi [cytosol] + 7-alpha-OH-gliclazide [extracellular] | several | - | - | 1794262 Closed in the default model.
MAR12449: oxidation of gliclazide to 7-alpha-OH-gliclazide in hepatocytes | H+ + NADPH + O2 + Gliclazide => H2O + NADP+ + 7-alpha-OH-gliclazide | endoplasmic reticulum | - | - | 18204476, 1794262, 17517049, 8825191, 3984386 Closed in the default model.
MAR12923: 7AHGLZitr | 7-alpha-OH-gliclazide [endoplasmic reticulum] => 7-alpha-OH-gliclazide [cytosol] | several | - | - | - Closed in the default model.
MAR12450: excretion of 7-alpha-OH-gliclazide into hepatic vein | 7-alpha-OH-gliclazide [cytosol] => 7-alpha-OH-gliclazide [extracellular] | several | - | - | 8825191 Closed in the default model.
MAR12451: excretion of 7-beta-OH-gliclazide into bile | ATP [cytosol] + H2O [cytosol] + 7-beta-OH-gliclazide [cytosol] => ADP [cytosol] + H+ [cytosol] + Pi [cytosol] + 7-beta-OH-gliclazide [extracellular] | several | - | - | 1794262 Closed in the default model.
MAR12452: excretion of 7-beta-OH-gliclazide-glucuronide into bile | ATP [cytosol] + H2O [cytosol] + 7-beta-OH-gliclazide-glucuronide [cytosol] => ADP [cytosol] + H+ [cytosol] + Pi [cytosol] + 7-beta-OH-gliclazide-glucuronide [extracellular] | several | - | - | 1794262 Closed in the default model.
MAR12453: glucuronidation of 7-beta-OH-gliclazide-glucuronide in hepatocytes | UDP-glucuronate + 7-beta-OH-gliclazide => H+ + UDP + 7-beta-OH-gliclazide-glucuronide | endoplasmic reticulum | - | - | 3984386 Closed in the default model.
MAR12924: 7BHGLZGLCitr | 7-beta-OH-gliclazide-glucuronide [endoplasmic reticulum] => 7-beta-OH-gliclazide-glucuronide [cytosol] | several | - | - | - Closed in the default model.
MAR12454: excretion of 7-beta-OH-gliclazide-glucuronide into hepatic vein | 7-beta-OH-gliclazide-glucuronide [cytosol] => 7-beta-OH-gliclazide-glucuronide [extracellular] | several | - | - | 8825191 Closed in the default model.
MAR12455: oxidation of gliclazide to 7-beta-OH-gliclazide in hepatocytes | H+ + NADPH + O2 + Gliclazide => H2O + NADP+ + 7-beta-OH-gliclazide | endoplasmic reticulum | 1.14.13.-, 1.14.14.1 | CYP2C9 or CYP2C8 or CYP2C19 | 18204476, 1794262, 17517049, 8825191, 3984386 Closed in the default model.
MAR13014: 7BHGLZitr | 7-beta-OH-gliclazide [endoplasmic reticulum] => 7-beta-OH-gliclazide [cytosol] | several | - | - | - Closed in the default model.
MAR12456: excretion of 7-beta-OH-gliclazide into hepatic vein | 7-beta-OH-gliclazide [cytosol] => 7-beta-OH-gliclazide [extracellular] | several | - | - | 8825191 Closed in the default model.
MAR12461: efflux of acetaminophen by P-gp from the enterocytes into lumen | ATP [cytosol] + H2O [cytosol] + acetaminophen/paracetamol [cytosol] => ADP [cytosol] + H+ [cytosol] + Pi [cytosol] + acetaminophen/paracetamol [extracellular] | several | 3.6.3.44 | ABCB1 | 16930294, 20955690
MAR12469: uptake of acetaminophen by enterocytes | acetaminophen/paracetamol [extracellular] <=> acetaminophen/paracetamol [cytosol] | several | - | - | 8165189, 34689
MAR12926: ACMPitr | acetaminophen/paracetamol [cytosol] => acetaminophen/paracetamol [endoplasmic reticulum] | several | - | - | - Closed in the default model.
MAR12462: glucuronidation of acetaminophen in hepatocytes | UDP-glucuronate + acetaminophen/paracetamol => H+ + UDP + Acetaminophen glucuronide | endoplasmic reticulum | 2.4.1.17 | UGT1A6 or UGT1A9 or UGT1A1 | 11714888, 11215692 Closed in the default model.
MAR12927: ACMPGLUitr | Acetaminophen glucuronide [endoplasmic reticulum] => Acetaminophen glucuronide [cytosol] | several | - | - | - Closed in the default model.
MAR12466: efflux of acetaminophen-glucuronide-conjugate from enterocytes into portal blood | ATP [cytosol] + H2O [cytosol] + Acetaminophen glucuronide [cytosol] => ADP [cytosol] + H+ [cytosol] + Pi [cytosol] + Acetaminophen glucuronide [extracellular] | several | - | ABCC3 | - Closed in the default model.
MAR12467: uptake of acetaminophen-glucuronide-conjugate by the hepatocytes | ATP [cytosol] + H2O [cytosol] + Acetaminophen glucuronide [extracellular] => ADP [cytosol] + H+ [cytosol] + Pi [cytosol] + Acetaminophen glucuronide [cytosol] | several | - | ABCC3 | - Closed in the default model.
MAR13001: NAPQIhr | H+ + NADPH + O2 + acetaminophen/paracetamol => 2 H2O + NADP+ + NAPQI | endoplasmic reticulum | - | - | - Closed in the default model.
MAR12996: TMACMPhr | 5 H+ + 6 NADPH + O2 + SAM + NAPQI + PAPS => 5 H2O + 6 NADP+ + SAH + thiomethyl-conjugate-acetaminophen + PAP | endoplasmic reticulum | - | - | - Closed in the default model.
MAR13006: PAPitr | PAP [endoplasmic reticulum] => PAP [cytosol] | several | - | - | - Closed in the default model.
MAR12732: glucuronidation of thiomethyl-acetaminophen conjugate in hepatocytes | UDP-glucuronate + thiomethyl-conjugate-acetaminophen => H+ + UDP + glucuronide-thiomethyl-acetaminophen conjugate | endoplasmic reticulum | - | - | 1026559 Closed in the default model.
MAR12856: formation of thiomethyl-sulphoxide-conjugate of acetaminophen in hepatocytes | H+ + NADPH + O2 + thiomethyl-conjugate-acetaminophen => H2O + NADP+ + thiomethyl-sulphoxide-conjugate-acetaminophen | endoplasmic reticulum | - | - | 11215692 Closed in the default model.
MAR12873: glucuronidation of thiomethyl-sulphoxide-conjugate of acetaminophen in hepatocytes | UDP-glucuronate + thiomethyl-sulphoxide-conjugate-acetaminophen => H+ + UDP + thiomethyl-sulphoxide-acetaminophen-glucuronide | endoplasmic reticulum | - | - | 1026559 Closed in the default model.
MAR12983: THSACMPitr | thiomethyl-sulphoxide-conjugate-acetaminophen [endoplasmic reticulum] => thiomethyl-sulphoxide-conjugate-acetaminophen [cytosol] | several | - | - | - Closed in the default model.
MAR12985: TMACMPitr | thiomethyl-conjugate-acetaminophen [endoplasmic reticulum] => thiomethyl-conjugate-acetaminophen [cytosol] | several | - | - | - Closed in the default model.
MAR12470: uptake of acetaminophen by the hepatocytes | ATP [cytosol] + H2O [cytosol] + acetaminophen/paracetamol [extracellular] => ADP [cytosol] + H+ [cytosol] + Pi [cytosol] + acetaminophen/paracetamol [cytosol] | several | - | ABCC3 | - Closed in the default model.
MAR12463: uptake of acetaminophen-glutathione-conjugate into the enterocytes | acetaminophen-glutathione-conjugate [extracellular] => acetaminophen-glutathione-conjugate [cytosol] | several | - | - | 533560 Closed in the default model.
MAR12464: efflux of acetaminophen-glutathione-conjugate from enterocytes into portal blood | ATP [cytosol] + H2O [cytosol] + acetaminophen-glutathione-conjugate [cytosol] => ADP [cytosol] + H+ [cytosol] + Pi [cytosol] + acetaminophen-glutathione-conjugate [extracellular] | several | - | ABCC3 | - Closed in the default model.
MAR12465: uptake of acetaminophen-glutathione-conjugate by the hepatocytes | ATP [cytosol] + H2O [cytosol] + acetaminophen-glutathione-conjugate [extracellular] => ADP [cytosol] + H+ [cytosol] + Pi [cytosol] + acetaminophen-glutathione-conjugate [cytosol] | several | - | ABCC3 | - Closed in the default model.
MAR13000: ACMPGLUTitr | acetaminophen-glutathione-conjugate [cytosol] => acetaminophen-glutathione-conjugate [endoplasmic reticulum] | several | - | - | - Closed in the default model.
MAR12993: ACMPGLUTTRsc | acetaminophen-glutathione-conjugate => glutamate + cysteine-conjugate-acetaminophen + glycine | endoplasmic reticulum | - | - | - Closed in the default model.
MAR13004: GLYitr | glycine [endoplasmic reticulum] => glycine [cytosol] | several | - | - | - Closed in the default model.
MAR12998: CYSACMPitr | cysteine-conjugate-acetaminophen [endoplasmic reticulum] => cysteine-conjugate-acetaminophen [cytosol] | several | - | - | - Closed in the default model.
MAR12559: acetylation of cysteine-conjugate-acetaminophen in hepatocytes | acetyl-CoA + cysteine-conjugate-acetaminophen => CoA + H+ + acetaminophen-mercapturate-conjugate/N-acetyl-cysteine-acetaminophen | cytosol | - | - | 11215692 Closed in the default model.
MAR12787: efflux of acetaminophen-mercapturate-conjugate from enterocytes into portal blood | ATP [cytosol] + H2O [cytosol] + acetaminophen-mercapturate-conjugate/N-acetyl-cysteine-acetaminophen [cytosol] => ADP [cytosol] + H+ [cytosol] + Pi [cytosol] + acetaminophen-mercapturate-conjugate/N-acetyl-cysteine-acetaminophen [extracellular] | several | - | ABCC3 | - Closed in the default model.
MAR12788: uptake of acetaminophen-mercapturate-conjugate by the hepatocytes | ATP [cytosol] + H2O [cytosol] + acetaminophen-mercapturate-conjugate/N-acetyl-cysteine-acetaminophen [extracellular] => ADP [cytosol] + H+ [cytosol] + Pi [cytosol] + acetaminophen-mercapturate-conjugate/N-acetyl-cysteine-acetaminophen [cytosol] | several | - | ABCC3 | - Closed in the default model.
MAR12560: efflux of cysteine-conjugate-acetaminophen into hepatic vein | ATP [cytosol] + H2O [cytosol] + cysteine-conjugate-acetaminophen [cytosol] => ADP [cytosol] + H+ [cytosol] + Pi [cytosol] + cysteine-conjugate-acetaminophen [extracellular] | several | - | - | 1026559, 11215692 Closed in the default model.
MAR12474: alternative pathway for formation of AM19 from AM1 in hepatocytes | H+ + NADPH + O2 + AM1 (cyclosporine) => H2O + NADP+ + AM19 (cyclosporine) | endoplasmic reticulum | 1.14.13.-, 1.14.14.1 | CYP3A5 or CYP3A4 | 8595701 Closed in the default model.
MAR12928: AM19CSitr | AM19 (cyclosporine) [endoplasmic reticulum] => AM19 (cyclosporine) [cytosol] | several | - | - | - Closed in the default model.
MAR12476: efflux of AM19-cyclosporine into bile | ATP [cytosol] + H2O [cytosol] + AM19 (cyclosporine) [cytosol] => ADP [cytosol] + H+ [cytosol] + Pi [cytosol] + AM19 (cyclosporine) [extracellular] | several | - | - | 8361996, 8595701, 3276417, 1788988 Closed in the default model.
MAR12524: efflux of AM19-cyclosporine into hepatic vein | AM19 (cyclosporine) [cytosol] => AM19 (cyclosporine) [extracellular] | several | - | - | 8361996, 8595701, 3276417, 1788988 Closed in the default model.
MAR12475: oxidation of AM9 to AM19 (cyclosporine) in hepatocytes | H+ + NADPH + O2 + AM9 (cyclosporine) => H2O + NADP+ + AM19 (cyclosporine) | endoplasmic reticulum | - | - | 8361996, 2568911, 10503812 Closed in the default model.
MAR12477: demethylation of AM1A to AM1A4N in hepatocytes | H+ + SAH + AM1A (cyclosporine) => SAM + AM1A4N (cyclosporine) | cytosol | - | - | 8361996, 2568911, 10503812 Closed in the default model.
MAR12478: efflux of AM1A4N-cyclosporine into bile | ATP [cytosol] + H2O [cytosol] + AM1A4N (cyclosporine) [cytosol] => ADP [cytosol] + H+ [cytosol] + Pi [cytosol] + AM1A4N (cyclosporine) [extracellular] | several | - | - | 1788988, 8361996, 8595701, 3276417 Closed in the default model.
MAR12479: oxidation of AM1c to AM1Ac in hepatocytes (alternative mechanism) | O2 + AM1c (cyclosporine) => H+ + H2O + AM1Ac (cyclosporine) | endoplasmic reticulum | - | - | 8595701, 8361996 Closed in the default model.
MAR12481: formation of AM1A-cyclosporine in hepatocytes | NADPH + O2 + AM1AL (cyclosporine) => H2O + NADP+ + AM1A (cyclosporine) | endoplasmic reticulum | - | - | 8361996, 2568911, 10503812 Closed in the default model.
MAR12930: AM1ACSitr | AM1A (cyclosporine) [endoplasmic reticulum] => AM1A (cyclosporine) [cytosol] | several | - | - | - Closed in the default model.
MAR12482: efflux of AM1A-cyclosporine into bile | ATP [cytosol] + H2O [cytosol] + AM1A (cyclosporine) [cytosol] => ADP [cytosol] + H+ [cytosol] + Pi [cytosol] + AM1A (cyclosporine) [extracellular] | several | - | - | 8361996, 8595701, 3276417, 1788988 Closed in the default model.
MAR12483: efflux of AM1A (cyclosporine) into portal blood | AM1A (cyclosporine) [cytosol] => AM1A (cyclosporine) [extracellular] | several | - | - | 8849485, 1389941, 8361996, 8595701 Closed in the default model.
MAR12484: formation of AM1AL-cyclosporine in hepatocytes | NADP+ + AM1 (cyclosporine) => H+ + NADPH + AM1AL (cyclosporine) | cytosol | - | - | 8361996, 2568911, 10503812 Closed in the default model.
MAR12485: efflux of AM1AL-cyclosporine into bile | ATP [cytosol] + H2O [cytosol] + AM1AL (cyclosporine) [cytosol] => ADP [cytosol] + H+ [cytosol] + Pi [cytosol] + AM1AL (cyclosporine) [extracellular] | several | - | - | 1788988, 8361996, 8595701, 3276417 Closed in the default model.
MAR12486: efflux of AM1AL (cyclosporine) into portal blood | AM1AL (cyclosporine) [cytosol] => AM1AL (cyclosporine) [extracellular] | several | - | - | 8849485, 1389941, 8361996, 8595701 Closed in the default model.
MAR12931: AM1ALCSitr | AM1AL (cyclosporine) [cytosol] => AM1AL (cyclosporine) [endoplasmic reticulum] | several | - | - | - Closed in the default model.
MAR12487: demethylation of AM1c9 to AM1c4N9 in hepatocytes (alternative mechanism) | H+ + SAH + AM1c9 (cyclosporine) => SAM + AM1c4N9 (cyclosporine) | cytosol | - | - | 8595701, 8361996 Closed in the default model.
MAR12488: efflux of AM1c4N9-cyclosporine into bile | ATP [cytosol] + H2O [cytosol] + AM1c4N9 (cyclosporine) [cytosol] => ADP [cytosol] + H+ [cytosol] + Pi [cytosol] + AM1c4N9 (cyclosporine) [extracellular] | several | - | - | 1788988, 8361996, 8595701, 3276417 Closed in the default model.
MAR12489: oxidation of AM1c to AM1c9 in hepatocytes (alternative mechanism) | H+ + NADPH + O2 + AM1c (cyclosporine) => H2O + NADP+ + AM1c9 (cyclosporine) | endoplasmic reticulum | - | - | 8595701, 8361996 Closed in the default model.
MAR12932: AM1C9CSitr | AM1c9 (cyclosporine) [endoplasmic reticulum] => AM1c9 (cyclosporine) [cytosol] | several | - | - | - Closed in the default model.
MAR12490: efflux of AM1c9-cyclosporine into bile | ATP [cytosol] + H2O [cytosol] + AM1c9 (cyclosporine) [cytosol] => ADP [cytosol] + H+ [cytosol] + Pi [cytosol] + AM1c9 (cyclosporine) [extracellular] | several | - | - | 8361996, 8595701, 3276417, 1788988 Closed in the default model.
MAR12491: efflux of AM1c9-cyclosporine into hepatic vein | AM1c9 (cyclosporine) [cytosol] => AM1c9 (cyclosporine) [extracellular] | several | - | - | 8361996, 8595701, 3276417, 1788988 Closed in the default model.
MAR12492: oxidation of cyclosporine to AM1c in hepatocytes | H+ + NADPH + O2 + cyclosporine => H2O + NADP+ + AM1c (cyclosporine) | endoplasmic reticulum | - | - | 8361996, 2568911, 10503812 Closed in the default model.
MAR12495: glucuronidation of AM1c in hepatocytes | UDP-glucuronate + AM1c (cyclosporine) => H+ + UDP + AM1c-glucuronide (cyclosporine) | endoplasmic reticulum | - | - | 8361996 Closed in the default model.
MAR13015: AM1CCSitr | AM1c (cyclosporine) [endoplasmic reticulum] => AM1c (cyclosporine) [cytosol] | several | - | - | - Closed in the default model.
MAR12493: efflux of AM1c-cyclosporine into bile | ATP [cytosol] + H2O [cytosol] + AM1c (cyclosporine) [cytosol] => ADP [cytosol] + H+ [cytosol] + Pi [cytosol] + AM1c (cyclosporine) [extracellular] | several | - | - | 8361996, 8595701, 3276417, 1788988 Closed in the default model.
MAR12494: efflux of AM1c-cyclosporine into hepatic vein | AM1c (cyclosporine) [cytosol] => AM1c (cyclosporine) [extracellular] | several | - | - | 8361996, 8595701, 3276417, 1788988 Closed in the default model.
MAR12497: oxidation of cyclosporine to AM1 in hepatocytes | H+ + NADPH + O2 + cyclosporine => H2O + NADP+ + AM1 (cyclosporine) | endoplasmic reticulum | 1.14.13.-, 1.14.14.1 | CYP3A5 or CYP3A4 | 8361996, 2568911, 10503812 Closed in the default model.
MAR13024: AM1CSAitr | AM1 (cyclosporine) [endoplasmic reticulum] => AM1 (cyclosporine) [cytosol] | several | - | - | - Closed in the default model.
MAR12498: efflux of AM1 (cyclosporine) into portal blood | AM1 (cyclosporine) [cytosol] => AM1 (cyclosporine) [extracellular] | several | - | - | 8849485, 1389941, 8361996, 8595701 Closed in the default model.
MAR12525: efflux of AM1-cyclosporine into bile | ATP [cytosol] + H2O [cytosol] + AM1 (cyclosporine) [cytosol] => ADP [cytosol] + H+ [cytosol] + Pi [cytosol] + AM1 (cyclosporine) [extracellular] | several | - | - | 8361996, 8595701, 3276417, 1788988 Closed in the default model.
MAR12499: demethylation of AM9 to AM4N9 in hepatocytes | H+ + SAH + AM9 (cyclosporine) => SAM + AM4N9 (cyclosporine) | cytosol | - | - | 8361996, 2568911, 10503812 Closed in the default model.
MAR12501: efflux of AM4N9-cyclosporine into hepatic vein | AM4N9 (cyclosporine) [cytosol] => AM4N9 (cyclosporine) [extracellular] | several | - | - | 8361996, 8595701, 3276417, 1788988 Closed in the default model.
MAR12502: efflux of AM4N9-cyclosporine into bile | ATP [cytosol] + H2O [cytosol] + AM4N9 (cyclosporine) [cytosol] => ADP [cytosol] + H+ [cytosol] + Pi [cytosol] + AM4N9 (cyclosporine) [extracellular] | several | - | - | 8361996, 8595701, 3276417, 1788988 Closed in the default model.
MAR12500: oxidation of AM4N to AM4N9 in hepatocytes | H+ + NADPH + O2 + AM4N (cyclosporine) => H2O + NADP+ + AM4N9 (cyclosporine) | endoplasmic reticulum | - | - | 8361996, 2568911, 10503812 Closed in the default model.
MAR12934: AM4N9CSitr | AM4N9 (cyclosporine) [endoplasmic reticulum] => AM4N9 (cyclosporine) [cytosol] | several | - | - | - Closed in the default model.
MAR12503: demethylation of cyclosporine to AM4N in hepatocytes | H+ + SAH + cyclosporine => SAM + AM4N (cyclosporine) | cytosol | - | - | 8361996, 2568911, 10503812 Closed in the default model.
MAR12504: efflux of AM4N-cyclosporine into bile | ATP [cytosol] + H2O [cytosol] + AM4N (cyclosporine) [cytosol] => ADP [cytosol] + H+ [cytosol] + Pi [cytosol] + AM4N (cyclosporine) [extracellular] | several | - | - | 8361996, 8595701, 3276417, 1788988 Closed in the default model.
MAR12505: efflux of AM4N (cyclosporine) into portal blood | AM4N (cyclosporine) [cytosol] => AM4N (cyclosporine) [extracellular] | several | - | - | 8849485, 1389941, 8361996, 8595701 Closed in the default model.
MAR12935: AM4NCSitr | AM4N (cyclosporine) [cytosol] => AM4N (cyclosporine) [endoplasmic reticulum] | several | - | - | - Closed in the default model.
MAR12506: oxidation of cyclosporine to AM9 in hepatocytes | H+ + NADPH + O2 + cyclosporine => H2O + NADP+ + AM9 (cyclosporine) | endoplasmic reticulum | 1.14.13.-, 1.14.14.1 | CYP3A5 or CYP3A4 | 8361996, 2568911, 10503812 Closed in the default model.
MAR13025: AM9CSAitr | AM9 (cyclosporine) [endoplasmic reticulum] => AM9 (cyclosporine) [cytosol] | several | - | - | - Closed in the default model.
MAR12507: efflux of AM9-cyclosporine into bile | ATP [cytosol] + H2O [cytosol] + AM9 (cyclosporine) [cytosol] => ADP [cytosol] + H+ [cytosol] + Pi [cytosol] + AM9 (cyclosporine) [extracellular] | several | - | - | 8361996, 8595701, 3276417, 1788988 Closed in the default model.
MAR12508: efflux of AM9 (cyclosporine) into portal blood | AM9 (cyclosporine) [cytosol] => AM9 (cyclosporine) [extracellular] | several | - | - | 8849485, 1389941, 8361996, 8595701 Closed in the default model.
MAR12509: uptake of atorvastatin by enterocytes by MCT1 | H+ [extracellular] + atorvastatin-acid [extracellular] <=> H+ [cytosol] + atorvastatin-acid [cytosol] | several | - | SLC16A1 | 10751037, 14695265, 9639576
MAR12514: efflux of atorvastatin acid by P-gp from the enterocytes into lumen | ATP [cytosol] + H2O [cytosol] + atorvastatin-acid [cytosol] => ADP [cytosol] + H+ [cytosol] + Pi [cytosol] + atorvastatin-acid [extracellular] | several | 3.6.3.44 | ABCB1 | 10751037, 15616150
MAR12510: uptake of atorvastatin by enterocytes | HCO3- [cytosol] + atorvastatin-acid [extracellular] => HCO3- [extracellular] + atorvastatin-acid [cytosol] | several | - | SLCO2B1 | - Closed in the default model.
MAR12520: lactonization of atorvastatin in hepatocytes | ATP + atorvastatin-acid => AMP + PPi + atorvastatin-lactone | cytosol | - | - | 11038166, 14531725, 11950779 Closed in the default model.
MAR12511: conversion of lactone to acid form of atorvastatin in hepatocytes | H2O + atorvastatin-lactone => H+ + atorvastatin-acid | cytosol | 3.1.1.2 | PON3 | 11038166, 14531725, 11950779 Closed in the default model.
MAR13009: ATVACIDitr | atorvastatin-acid [cytosol] => atorvastatin-acid [endoplasmic reticulum] | several | - | - | - Closed in the default model.
MAR12515: glucuronidation of atorvastatin to atorvastatin acyl glucuronide (G2) in hepatocytes | UDP-glucuronate + atorvastatin-acid => UDP + atorvastatin-acyl-glucuronide / G2 | endoplasmic reticulum | 2.4.1.17 | UGT2B7 or UGT1A1 or UGT1A8 or UGT1A3 or UGT1A4 | 17470524 Closed in the default model.
MAR12519: spontaneous conversion of glucuronide (G2) to lactone form of atorvastatin | atorvastatin-acyl-glucuronide / G2 => glucuronate + atorvastatin-lactone | endoplasmic reticulum | - | - | 17470524 Closed in the default model.
MAR12517: glucuronidation of atorvastatin lactone to atorvastain lactone ether glucuronide (G3) in hepatocytes | UDP-glucuronate + atorvastatin-lactone => H+ + UDP + atorvastatin-lactone-ether-glucuronide / G3 | endoplasmic reticulum | 2.4.1.17 | UGT2B7 or UGT1A1 or UGT1A8 or UGT1A3 or UGT1A4 | 17470524 Closed in the default model.
MAR12521: spontaneous conversion of atorvastain lactone ether glucuronide (G3) to atorvastatin-lactone in hepatocytes | H2O + atorvastatin-lactone-ether-glucuronide / G3 => glucuronate + atorvastatin-lactone | endoplasmic reticulum | - | - | 17470524 Closed in the default model.
MAR12516: glucuronidation of atorvastatin to atorvastatin ether glucuronide (G1) in hepatocytes | 2 UDP-glucuronate + atorvastatin-acid => 2 H+ + 2 UDP + atorvastatin-ether-glucuronide -G1 | endoplasmic reticulum | 2.4.1.17 | UGT1A9 or UGT1A3 or UGT1A4 | 17470524 Closed in the default model.
MAR12512: spontaneous conversion of atorvastatin ether glucuronide (G1) to atorvastatin-acid | 2 H2O + atorvastatin-ether-glucuronide -G1 => 2 glucuronate + atorvastatin-acid | endoplasmic reticulum | - | - | 17470524 Closed in the default model.
MAR12522: passive diffusion of atorvastatin lactone into hepatocytes | atorvastatin-lactone [extracellular] <=> atorvastatin-lactone [cytosol] | several | - | - | 21710988, 14531725
MAR12523: efflux of atorvastatin lactone by P-gp from the enterocytes into lumen | ATP [cytosol] + H2O [cytosol] + atorvastatin-lactone [cytosol] => ADP [cytosol] + H+ [cytosol] + Pi [cytosol] + atorvastatin-lactone [extracellular] | several | 3.6.3.44 | ABCB1 | 15616150
MAR12518: uptake of atorvastatin-lactone into hepatocytes | HCO3- [cytosol] + atorvastatin-lactone [extracellular] => HCO3- [extracellular] + atorvastatin-lactone [cytosol] | several | - | SLCO1B1 or SLCO2B1 | - Closed in the default model.
MAR13010: ATVLACitr | atorvastatin-lactone [cytosol] => atorvastatin-lactone [endoplasmic reticulum] | several | - | - | - Closed in the default model.
MAR12513: passive diffusion of atorvastatin into enterocytes | atorvastatin-acid [extracellular] => atorvastatin-acid [cytosol] | several | - | - | 21710988, 14531725 Closed in the default model.
MAR12530: excretion of carboxy-gliclazide into bile | ATP [cytosol] + H2O [cytosol] + carboxy-gliclazide [cytosol] => ADP [cytosol] + H+ [cytosol] + Pi [cytosol] + carboxy-gliclazide [extracellular] | several | - | - | 1794262 Closed in the default model.
MAR12531: oxidation of methyl-hydroxy-gliclazide to carboxy-gliclazide in hepatocytes | O2 + Methyl-hydroxy-gliclazide => H+ + H2O + carboxy-gliclazide | endoplasmic reticulum | - | - | 18204476, 1794262, 17517049, 8825191, 3984386 Closed in the default model.
MAR12938: CRGLZitr | carboxy-gliclazide [endoplasmic reticulum] => carboxy-gliclazide [cytosol] | several | - | - | - Closed in the default model.